RAW264_7_v2 (chebaleksandr/MACROPHAGE_BI_2018): genome-scale metabolic model of Mus musculus
File RAW264_7_v2.xml in the GitHub repository chebaleksandr/MACROPHAGE_BI_2018.

The model has 1398 reactions, 1009 metabolites and 768 genes. Metabolites by compartment: cytoplasm 485, mitochondrion 192, extracellular 127, peroxisome 66, nucleus 50, endoplasmic_reticulum 48, lysosome 40, Golgi 1.

Subsystems (reactions, genes):
- Transport: 477, 190
- Extracellular: 229, 144
- Mitochondrial: 121, 24
- Nucleotides: 106, 49
- Exchange and demand reactions: 92, 0
- Carnitine shuttle: 52, 6
- Peroxisomal: 48, 0
- Endoplasmic Reticular: 31, 1
- Nuclear: 31, 0
- R Group Synthesis: 31, 0
- Tyrosine metabolism: 30, 30
- Glycerophospholipid Metabolism: 27, 44
- Valine: 26, 26
- Leucine: 26, 26
- and Isoleucine Metabolism: 26, 26
- Cholesterol Metabolism: 26, 24
- Inositol Phosphate Metabolism: 25, 46
- Fatty acid oxidation: 24, 9
- Pyruvate Metabolism: 23, 27
- Glycine: 21, 20
- Serine: 21, 20
- and Threonine Metabolism: 21, 20
- Glycolysis/Gluconeogenesis: 20, 59
- Folate Metabolism: 19, 11
- Urea cycle/amino group metabolism: 18, 16
- Fatty acid elongation: 17, 4
- Lysosomal: 16, 23
- Citric Acid Cycle: 16, 26
- Sphingolipid Metabolism: 15, 11
- Arginine and Proline Metabolism: 15, 13
- Reactions with no subsystem: 15, 14
- Pyrimidine Catabolism: 14, 14
- Tryptophan metabolism: 14, 15
- Pentose Phosphate Pathway: 14, 15
- Cysteine Metabolism: 13, 13
- Fatty acid activation: 13, 7
- Lysine Metabolism: 12, 8
- Glutamate metabolism: 11, 14
- Purine Catabolism: 11, 6
- IMP Biosynthesis: 10, 6
- Glyoxylate and Dicarboxylate Metabolism: 10, 22
- Vitamin A Metabolism: 10, 0
- Heme Biosynthesis: 9, 7
- Miscellaneous: 9, 23
- NAD Metabolism: 9, 7
- Glutathione Metabolism: 8, 14
- Pyrimidine Biosynthesis: 8, 6
- Alanine and Aspartate Metabolism: 7, 7
- peroxisome: 7, 4
- Taurine and hypotaurine metabolism: 6, 5
- Aminosugar Metabolism: 6, 9
- Ascorbate and Aldarate Metabolism: 6, 2
- Oxidative Phosphorylation: 6, 2
- Pentose and Glucuronate Interconversions: 6, 2
- Fructose and Mannose Metabolism: 6, 13
- Chondroitin sulfate degradation: 6, 4
- beta-Alanine metabolism: 5, 9
- Fatty Acid Metabolism: 5, 5
- ROS Detoxification: 5, 3
- Hyaluronan Metabolism: 5, 6
- Vitamin B6 Metabolism: 5, 3
- Methionine Metabolism: 4, 7
- N-Glycan Biosynthesis: 4, 1
- Galactose metabolism: 4, 5
- Starch and Sucrose Metabolism: 4, 6
- Histidine Metabolism: 4, 3
- C5-Branched dibasic acid metabolism: 4, 3
- Propanoate Metabolism: 3, 8
- Salvage Pathway: 3, 2
- Triacylglycerol Synthesis: 3, 9
- D-alanine metabolism: 3, 3
- Tetrahydrobiopterin: 3, 2
- Keratan sulfate degradation: 3, 4
- Heme Degradation: 2, 4
- Steroid Metabolism: 2, 3
- Vitamin D: 2, 0
- Thiamine Metabolism: 2, 1
- Butanoate Metabolism: 1, 1
- Golgi Apparatus: 1, 1
- Phenylalanine metabolism: 1, 1
- Tyr: 1, 1
- Phe: 1, 1
- Trp Biosynthesis: 1, 1
- Demand: 1, 0

Biomass reaction biomass: 0.396559 L-Alanine + 0.0114991 lysophosphatidic acid (homo sapiens) + 0.0486641 AMP + 0.325725 L-Arginine + 0.215408 L-Asparagine + 0.282759 L-Aspartate + 25.1735 ATP + 0.020931 Cholesterol + 0.0423732 CMP + 0.127154 L-Cysteine + 0.0036682 diacylglycerol (homo sapiens) + 0.0214953 dAMP + 0.0149374 dCMP + 0.0149374 dGMP + 0.0214953 dTMP + 0.280437 L-Glutamine + 0.424429 L-Glutamate + 0.366948 Glycine + 0.528028 glycogen; structure 2 (glycogenin-1;6-{7[1;4-Glc]; 4[1;4-Glc]}) + 0.0437109 GMP + 25.1735 H2O + 0.0134205 Hexadecanoate (n-C16:0) + 0.00338165 Hexadecenoate (n-C16:1) + 0.153863 L-Histidine + 0.259535 L-Isoleucine + 0.580614 L-Leucine + 0.351852 L-Lysine + 0.126574 L-Methionine + 0.00374169 phosphatidylinositol (homo sapiens) + 0.0315271 Phosphatidylcholine (homo sapiens) + 0.0211071 phosphatidylethanolamine (homo sapiens) + 0.00891802 phosphatidylglycerol (homo sapiens) + 0.214247 L-Phenylalanine + 0.346627 L-Proline + 0.00102465 phosphatidylserine (homo sapiens) + 0.476684 L-Serine + 0.00704971 sphingomyelin (homo sapiens) + 0.00274244 triacylglycerol (homo sapiens) + 0.303661 L-Threonine + 0.0696737 L-Tryptophan + 0.156185 L-Tyrosine + 0.0460248 UMP + 0.347207 L-Valine => 25.1735 ADP + 25.1735 H+ + 25.1735 Phosphate